One subsystem of 1019.50 (emmamglass/Bacterial_Pathogens_GENRE_Database), a genome-scale metabolic model of Capnocytophaga sputigena: 3 reactions and 4 genes.
The model file names no subsystems; reactions are grouped by the subsystem or pathway that their identifiers have in BiGG, VMH, KEGG or MetaCyc, so a group may be only a fragment of its pathway.
The model names genes by KEGG entries, such as achr:C2U31_11105. These are probably homologs, not this organism's own genes.

1. ATP:propanoate phosphotransferase, EC 2.7.2.1, 2.7.2.15
   Propionate + ATP ⇌ Propionyl phosphate + ADP  (cytosol)
   Genes: achr:C2U31_11105 or cspu:CGC55_01650

2. PTAALT-RXN, EC 2.3.1.-, 2.3.1.222, 2.3.1.8
   Phosphate + Propionyl-CoA ⇌ CoA + Propionyl phosphate  (cytosol)
   Genes: cspu:CGC55_01645

3. 1-Aminocyclopropane-1-Carboxylate Deaminase, EC 3.5.99.7, 4.1.99.4-
   1-Aminocyclopropane-1-carboxylate + H2O ⇌ NH3 + 2-Oxobutyrate  (cytosol)
   Genes: cspu:CGC55_09905

Genes: achr:C2U31_11105, cspu:CGC55_01650, cspu:CGC55_09905, cspu:CGC55_01645

Subsystem: Propanoate metabolism